Inositol phosphate metabolism in Parabacteroides goldsteinii ERR2230163
Subsystem of AGORA2 Parabacteroides goldsteinii ERR2230163, a genome-scale metabolic model of Parabacteroides goldsteinii ERR2230163, version 2.01. It holds 6 reactions and 10 genes.
Reactions are grouped by the subsystem they have in other AGORA2 strains.

1. Myo-inositol-1-phosphate isomerase, EC 5.5.1.4
   1D-myo-inositol 1-phosphate(2-) <=> D-Glucose 6-phosphate  (cytoplasm)
   Genes: ERR2230163.contigs.RAST.CDS.5347
   MetaNetX MNXR69445

2. Myo-Inositol 1-Phosphatase, EC 3.1.3.25
   H2O + 1D-myo-inositol 1-phosphate(2-) => myo-inositol + phosphate  (cytoplasm)
   Genes: ERR2230163.contigs.RAST.CDS.216
   Rhea 27673; KEGG R01185; MetaNetX MNXR101570

3. inositol 2 dehydrogenase, EC 1.1.1.18
   myo-inositol + NAD+ => 2-Inosose + H+ + NADH  (cytoplasm)
   Genes: ERR2230163.contigs.RAST.CDS.2318 or ERR2230163.contigs.RAST.CDS.1206 or ERR2230163.contigs.RAST.CDS.4054 or ERR2230163.contigs.RAST.CDS.2475 or ERR2230163.contigs.RAST.CDS.2413 or ERR2230163.contigs.RAST.CDS.4375 or ERR2230163.contigs.RAST.CDS.4847
   MetaNetX MNXR3109

4. 2-Inosose dehydratase, EC 4.2.1.44
   2-Inosose => D-2,3-Diketo 4-deoxy-epi-inositol + H2O  (cytoplasm)
   Genes: ERR2230163.contigs.RAST.CDS.2107
   MetaNetX MNXR73960

5. Myo-Inositol 3-Phosphatase, EC 3.1.3.25
   H2O + 1D-myo-inositol 3-phosphate(2-) => myo-inositol + phosphate  (cytoplasm)
   Genes: ERR2230163.contigs.RAST.CDS.216
   Rhea 30742; KEGG R01187; MetaNetX MNXR101574

6. Myo-Inositol 4-Phosphatase, EC 3.1.3.25
   H2O + 1D-myo-inositol 4-phosphate(2-) => myo-inositol + phosphate  (cytoplasm)
   Genes: ERR2230163.contigs.RAST.CDS.216
   Rhea 30738; KEGG R01186; MetaNetX MNXR101579